Transport, Inner Membrane in an organism or community that the file does not name (part 1 of 2)
Subsystem of D2R04 (sirno/niche_expansion_data), a genome-scale metabolic model of an organism or community that the file does not name. It holds 158 reactions and 144 genes.
The model file names no subsystems; reactions are grouped by the subsystem or pathway that their identifiers have in BiGG, VMH, KEGG or MetaCyc, so a group may be only a fragment of its pathway.

1. 2-Acyl-sn-glycero-3-phosphatidate (n-C12:0) transporter via facilitated diffusion (periplasm) (2AGPA120tipp)
   2-dodecanoyl-sn-glycerol 3-phosphate [periplasm] -> 2-dodecanoyl-sn-glycerol 3-phosphate [cytosol]

2. 2-Acyl-sn-glycero-3-phosphoethanolamine (n-C12:0) transporter via facilitated diffusion (periplasm) (2AGPE120tipp)
   2-Acyl-sn-glycero-3-phosphoethanolamine (n-C12:0) [periplasm] -> 2-Acyl-sn-glycero-3-phosphoethanolamine (n-C12:0) [cytosol]

3. 2-Acyl-sn-glycero-3-phosphoethanolamine (n-C14:0) transporter via facilitated diffusion (periplasm) (2AGPE140tipp)
   2-Acyl-sn-glycero-3-phosphoethanolamine (n-C14:0) [periplasm] -> 2-Acyl-sn-glycero-3-phosphoethanolamine (n-C14:0) [cytosol]

4. 2-Acyl-sn-glycero-3-phosphoethanolamine (n-C16:0) transporter via facilitated diffusion (periplasm) (2AGPE160tipp)
   2-Acyl-sn-glycero-3-phosphoethanolamine (n-C16:0) [periplasm] -> 2-Acyl-sn-glycero-3-phosphoethanolamine (n-C16:0) [cytosol]

5. 2-Acyl-sn-glycero-3-phosphoethanolamine (n-C16:1) transporter via facilitated diffusion (periplasm) (2AGPE161tipp)
   2-Acyl-sn-glycero-3-phosphoethanolamine (n-C16:1) [periplasm] -> 2-Acyl-sn-glycero-3-phosphoethanolamine (n-C16:1) [cytosol]

6. 2-Acyl-sn-glycero-3-phosphoethanolamine (n-C18:0) transporter via facilitated diffusion (periplasm) (2AGPE180tipp)
   2-Acyl-sn-glycero-3-phosphoethanolamine (n-C18:0) [periplasm] -> 2-Acyl-sn-glycero-3-phosphoethanolamine (n-C18:0) [cytosol]

7. 2-Acyl-sn-glycero-3-phosphoethanolamine (n-C18:1) transporter via facilitated diffusion (periplasm) (2AGPE181tipp)
   2-Acyl-sn-glycero-3-phosphoethanolamine (n-C18:1) [periplasm] -> 2-Acyl-sn-glycero-3-phosphoethanolamine (n-C18:1) [cytosol]

8. 2-Acyl-sn-glycero-3-phosphoglycerol (n-C14:1) transporter via facilitated diffusion (periplasm) (2AGPG141tipp)
   2-Acyl-sn-glycero-3-phosphoglycerol (n-C14:1) [periplasm] -> 2-Acyl-sn-glycero-3-phosphoglycerol (n-C14:1) [cytosol]

9. 2DHGLCNkt tpp (2DHGLCNkt_tpp)
   H+ [periplasm] + 2-Dehydro-D-gluconate [periplasm] -> H+ [cytosol] + 2-Dehydro-D-gluconate [cytosol]

10. H+/Isovalerate symport (periplasm) (3MBt2pp)
   H+ [periplasm] + 3-Methylbutanoic acid [periplasm] -> H+ [cytosol] + 3-Methylbutanoic acid [cytosol]
   Genes: SEED_fig_6666666_289149_peg_1415

11. Na+/Isovalerate symport (periplasm) (3MBt4pp)
   Sodium [periplasm] + 3-Methylbutanoic acid [periplasm] -> Sodium [cytosol] + 3-Methylbutanoic acid [cytosol]
   Genes: SEED_fig_6666666_289149_peg_1415

12. 4-hydroxybenzoaldehyde transport in via proton symport  (periplasm) (4HBALDt2pp)
   H+ [periplasm] + 4-Hydroxybenzaldehyde [periplasm] -> H+ [cytosol] + 4-Hydroxybenzaldehyde [cytosol]

13. 4 hydroxyphenylacetate transport in via proton symport periplasm (4HOXPACt2pp)
   H+ [periplasm] + 4-Hydroxyphenylacetate [periplasm] -> H+ [cytosol] + 4-Hydroxyphenylacetate [cytosol]
   Genes: SEED_fig_6666666_289149_peg_983

14. Acetate reversible transport via proton symport (periplasm) (ACt2rpp)
   Acetate [periplasm] + H+ [periplasm] <-> Acetate [cytosol] + H+ [cytosol]
   Genes: SEED_fig_6666666_289149_peg_1415

15. Na+/Acetate symport (periplasm) (ACt4pp)
   Acetate [periplasm] + Sodium [periplasm] <-> Acetate [cytosol] + Sodium [cytosol]
   Genes: SEED_fig_6666666_289149_peg_1415

16. Adenine transport via proton symport (reversible) (periplasm) (ADEt2rpp)
   Adenine [periplasm] + H+ [periplasm] <-> Adenine [cytosol] + H+ [cytosol]
   Genes: SEED_fig_6666666_289149_peg_1785

17. Adenosine transport in via proton symport (periplasm) (ADNt2pp)
   Adenosine [periplasm] + H+ [periplasm] <-> Adenosine [cytosol] + H+ [cytosol]

18. D-alanyl-D-alanine (DalaDala) transport via ABC system (periplasm) (ALAALAabcpp)
   ATP [cytosol] + H2O [cytosol] + D-Alanyl-D-alanine [periplasm] -> ADP [cytosol] + D-Alanyl-D-alanine [cytosol] + H+ [cytosol] + Phosphate [cytosol]
   Genes: SEED_fig_6666666_289149_peg_474 or (SEED_fig_6666666_289149_peg_473 and SEED_fig_6666666_289149_peg_474) or (SEED_fig_6666666_289149_peg_474 and SEED_fig_6666666_289149_peg_52) or (SEED_fig_6666666_289149_peg_2252 and SEED_fig_6666666_289149_peg_474 and SEED_fig_6666666_289149_peg_475) or (SEED_fig_6666666_289149_peg_474 and SEED_fig_6666666_289149_peg_52 and SEED_fig_6666666_289149_peg_53) or (SEED_fig_6666666_289149_peg_471 and SEED_fig_6666666_289149_peg_472 and SEED_fig_6666666_289149_peg_474 and SEED_fig_6666666_289149_peg_475) or (SEED_fig_6666666_289149_peg_2250 and SEED_fig_6666666_289149_peg_471 and SEED_fig_6666666_289149_peg_472 and SEED_fig_6666666_289149_peg_474 and SEED_fig_6666666_289149_peg_475)

19. L-arabinose transport via ABC system (periplasm) (ARBabcpp), EC 3.6.3.17
   ATP [cytosol] + H2O [cytosol] + L-Arabinose [periplasm] -> ADP [cytosol] + L-Arabinose [cytosol] + H+ [cytosol] + Phosphate [cytosol]
   Genes: SEED_fig_6666666_289149_peg_2192 or SEED_fig_6666666_289149_peg_67 or (SEED_fig_6666666_289149_peg_1467 and SEED_fig_6666666_289149_peg_67)

20. L-arabinose transport via proton symport (periplasm) (ARBt2rpp)
   L-Arabinose [periplasm] + H+ [periplasm] <-> L-Arabinose [cytosol] + H+ [cytosol]

21. Arsenite transporter via sodium antiport (periplasm) (ASO3t4pp)
   Arsenite [cytosol] + Sodium [periplasm] -> Sodium [cytosol] + Arsenite [periplasm]
   Genes: SEED_fig_6666666_289149_peg_1750

22. L-aspartate transport via ABC system (periplasm) (ASPabcpp), EC 3.6.3.21
   ATP [cytosol] + H2O [cytosol] + L-Aspartate [periplasm] -> ADP [cytosol] + L-Aspartate [cytosol] + H+ [cytosol] + Phosphate [cytosol]
   Genes: SEED_fig_6666666_289149_peg_1547 or SEED_fig_6666666_289149_peg_3350 or (SEED_fig_6666666_289149_peg_1026 and SEED_fig_6666666_289149_peg_1547) or (SEED_fig_6666666_289149_peg_1547 and SEED_fig_6666666_289149_peg_1549) or (SEED_fig_6666666_289149_peg_1547 and SEED_fig_6666666_289149_peg_3350) or (SEED_fig_6666666_289149_peg_1334 and SEED_fig_6666666_289149_peg_334 and SEED_fig_6666666_289149_peg_336 and SEED_fig_6666666_289149_peg_337)

23. Butanol transport via proton symport (periplasm) (BTOHt2rpp)
   H+ [periplasm] + Butanol [periplasm] <-> H+ [cytosol] + Butanol [cytosol]

24. Butanesulfonate transport via ABC system (periplasm) (BUTSO3abcpp)
   ATP [cytosol] + H2O [cytosol] + Butanesulfonate [periplasm] -> ADP [cytosol] + Butanesulfonate [cytosol] + H+ [cytosol] + Phosphate [cytosol]
   Genes: SEED_fig_6666666_289149_peg_1695 or SEED_fig_6666666_289149_peg_24 or SEED_fig_6666666_289149_peg_613 or SEED_fig_6666666_289149_peg_763 or (SEED_fig_6666666_289149_peg_1694 and SEED_fig_6666666_289149_peg_1695) or (SEED_fig_6666666_289149_peg_24 and SEED_fig_6666666_289149_peg_25) or (SEED_fig_6666666_289149_peg_1527 and SEED_fig_6666666_289149_peg_1695 and SEED_fig_6666666_289149_peg_2154) or (SEED_fig_6666666_289149_peg_2154 and SEED_fig_6666666_289149_peg_24 and SEED_fig_6666666_289149_peg_25) or (SEED_fig_6666666_289149_peg_23 and SEED_fig_6666666_289149_peg_24 and SEED_fig_6666666_289149_peg_25)

25. Butyrate transport via proton symport, reversible (periplasm) (BUTt2rpp)
   Butyrate (n-C4:0) [periplasm] + H+ [periplasm] <-> Butyrate (n-C4:0) [cytosol] + H+ [cytosol]
   Genes: SEED_fig_6666666_289149_peg_1415

26. Butyrate transport via sodium symport (periplasm) (BUTt4pp)
   Butyrate (n-C4:0) [periplasm] + Sodium [periplasm] -> Butyrate (n-C4:0) [cytosol] + Sodium [cytosol]
   Genes: SEED_fig_6666666_289149_peg_1415

27. Benzoate transport in via proton symport (periplasm) (BZt1pp)
   H+ [periplasm] + Benzoate [periplasm] -> H+ [cytosol] + Benzoate [cytosol]
   Genes: SEED_fig_6666666_289149_peg_2609

28. Cadmium (Cd+2) transport out via proton antiport (periplasm) (CD2t4pp)
   Cadmium [cytosol] + H+ [periplasm] + Potassium [periplasm] -> H+ [cytosol] + Potassium [cytosol] + Cadmium [periplasm]
   Genes: SEED_fig_6666666_289149_peg_1289

29. L-Cysteinylglycine (Cys-Gly) transport via ABC system (periplasm) (CGLYabcpp)
   ATP [cytosol] + H2O [cytosol] + Cys-Gly [periplasm] -> ADP [cytosol] + Cys-Gly [cytosol] + H+ [cytosol] + Phosphate [cytosol]
   Genes: (SEED_fig_6666666_289149_peg_2252 and SEED_fig_6666666_289149_peg_474 and SEED_fig_6666666_289149_peg_475) or (SEED_fig_6666666_289149_peg_471 and SEED_fig_6666666_289149_peg_472 and SEED_fig_6666666_289149_peg_474 and SEED_fig_6666666_289149_peg_475) or (SEED_fig_6666666_289149_peg_2250 and SEED_fig_6666666_289149_peg_471 and SEED_fig_6666666_289149_peg_472 and SEED_fig_6666666_289149_peg_474 and SEED_fig_6666666_289149_peg_475)

30. Choline transport via ABC system (periplasm) (CHLabcpp)
   ATP [cytosol] + H2O [cytosol] + Choline [periplasm] -> ADP [cytosol] + Choline [cytosol] + H+ [cytosol] + Phosphate [cytosol]
   Genes: SEED_fig_6666666_289149_peg_2730 or (SEED_fig_6666666_289149_peg_2520 and SEED_fig_6666666_289149_peg_2521 and SEED_fig_6666666_289149_peg_2522) or (SEED_fig_6666666_289149_peg_2520 and SEED_fig_6666666_289149_peg_2522 and SEED_fig_6666666_289149_peg_2523)

31. Choline transport via proton symport (periplasm) (CHLt2pp)
   Choline [periplasm] + H+ [periplasm] -> Choline [cytosol] + H+ [cytosol]
   Genes: SEED_fig_6666666_289149_peg_2159

32. CO2 transporter via diffusion (periplasm) (CO2tpp)
   CO2 [periplasm] <-> CO2 [cytosol]
   Genes: none (spontaneous)

33. Cobalt transport out via proton antiporter (periplasm) (COBALTt4pp)
   Co2+ [cytosol] + H+ [periplasm] + Potassium [periplasm] -> H+ [cytosol] + Potassium [cytosol] + Co2+ [periplasm]
   Genes: SEED_fig_6666666_289149_peg_1289

34. L-carnitine transport via ABC system (periplasm) (CRNabcpp)
   ATP [cytosol] + H2O [cytosol] + L-Carnitine [periplasm] -> ADP [cytosol] + L-Carnitine [cytosol] + H+ [cytosol] + Phosphate [cytosol]
   Genes: SEED_fig_6666666_289149_peg_3415 or (SEED_fig_6666666_289149_peg_3415 and SEED_fig_6666666_289149_peg_3416) or (SEED_fig_6666666_289149_peg_2520 and SEED_fig_6666666_289149_peg_2521 and SEED_fig_6666666_289149_peg_2522) or (SEED_fig_6666666_289149_peg_2520 and SEED_fig_6666666_289149_peg_2522 and SEED_fig_6666666_289149_peg_2523)

35. L-carnitine outward transport (H+ antiport) (CRNt2rpp)
   L-Carnitine [periplasm] + H+ [periplasm] <-> L-Carnitine [cytosol] + H+ [cytosol]

36. D-carnitine transport via ABC system (periplasm) (CRNDabcpp)
   ATP [cytosol] + H2O [cytosol] + D-Carnitine [periplasm] -> ADP [cytosol] + D-Carnitine [cytosol] + H+ [cytosol] + Phosphate [cytosol]
   Genes: SEED_fig_6666666_289149_peg_3415 or (SEED_fig_6666666_289149_peg_3415 and SEED_fig_6666666_289149_peg_3416)

37. D-carnitine outward transport (H+ antiport) (CRNDt2rpp)
   D-Carnitine [periplasm] + H+ [periplasm] <-> D-Carnitine [cytosol] + H+ [cytosol]

38. Chromate transport via ABC system (periplasm) (CRO4abcpp)
   ATP [cytosol] + H2O [cytosol] + Chromate [periplasm] -> ADP [cytosol] + H+ [cytosol] + Phosphate [cytosol] + Chromate [cytosol]
   Genes: SEED_fig_6666666_289149_peg_451

39. Copper transport via ABC system (periplasm) (CUabcpp), EC 3.6.3.4
   ATP [cytosol] + H2O [cytosol] + Cu2+ [periplasm] -> ADP [cytosol] + Cu2+ [cytosol] + H+ [cytosol] + Phosphate [cytosol]
   Genes: SEED_fig_6666666_289149_peg_209

40. Cytidine transport in via proton symport (periplasm) (CYTDt2pp)
   Cytidine [periplasm] + H+ [periplasm] <-> Cytidine [cytosol] + H+ [cytosol]

41. D-alanine transport in via proton symport (periplasm) (DALAt2pp)
   D-Alanine [periplasm] + H+ [periplasm] -> D-Alanine [cytosol] + H+ [cytosol]

42. 1-deoxy-d-xyluose transport (DXYLUDtpp)
   H+ [periplasm] + 1-deoxy-D-xylulose [periplasm] -> 1-deoxy-D-xylulose [cytosol] + H+ [cytosol]

43. Ethanesulfonate transport via ABC system (periplasm) (ETHSO3abcpp)
   ATP [cytosol] + H2O [cytosol] + Ethanesulfonate [periplasm] -> ADP [cytosol] + Ethanesulfonate [cytosol] + H+ [cytosol] + Phosphate [cytosol]
   Genes: SEED_fig_6666666_289149_peg_1695 or SEED_fig_6666666_289149_peg_613 or SEED_fig_6666666_289149_peg_763 or (SEED_fig_6666666_289149_peg_1694 and SEED_fig_6666666_289149_peg_1695) or (SEED_fig_6666666_289149_peg_1527 and SEED_fig_6666666_289149_peg_1694 and SEED_fig_6666666_289149_peg_1695) or (SEED_fig_6666666_289149_peg_1527 and SEED_fig_6666666_289149_peg_1695 and SEED_fig_6666666_289149_peg_2154) or (SEED_fig_6666666_289149_peg_23 and SEED_fig_6666666_289149_peg_24 and SEED_fig_6666666_289149_peg_25)

44. Ethanol reversible transport via diffusion (periplasm) (ETOHtrpp)
   Ethanol [periplasm] <-> Ethanol [cytosol]
   Genes: none (spontaneous)

45. Iron(II) transport out via antiport (periplasm) (FE2t4pp)
   Fe2+ [cytosol] + H+ [periplasm] + Potassium [periplasm] -> H+ [cytosol] + Potassium [cytosol] + Fe2+ [periplasm]
   Genes: SEED_fig_6666666_289149_peg_1289

46. Enterochelin transport2 via ABC system periplasm (FEENTER2tpp)
   ATP [cytosol] + Enterochelin [cytosol] + H2O [cytosol] -> ADP [cytosol] + H+ [cytosol] + Phosphate [cytosol] + Enterochelin [periplasm]
   Genes: SEED_fig_6666666_289149_peg_1408

47. Fructose transport via PEP:Pyr PTS (f6p generating) (periplasm) (FRUpts2pp)
   Phosphoenolpyruvate [cytosol] + D-Fructose [periplasm] -> D-Fructose 6-phosphate [cytosol] + Pyruvate [cytosol]
   Genes: SEED_fig_6666666_289149_peg_2270

48. Pyruvate reversible transport via proton symport (periplasm) (PYRt2rpp)
   H+ [periplasm] + Pyruvate [periplasm] <-> H+ [cytosol] + Pyruvate [cytosol]
   Genes: SEED_fig_6666666_289149_peg_1415

49. D-fructose transport via PEP:Pyr PTS (periplasm) (FRUptspp)
   Phosphoenolpyruvate [cytosol] + D-Fructose [periplasm] -> D-Fructose 1-phosphate [cytosol] + Pyruvate [cytosol]
   Genes: SEED_fig_6666666_289149_peg_2270

50. Sn-glycerol-3-phosphocholine transport via ABC system (periplasm) (G3PCabcpp)
   ATP [cytosol] + H2O [cytosol] + Sn-Glycero-3-phosphocholine [periplasm] -> ADP [cytosol] + Sn-Glycero-3-phosphocholine [cytosol] + H+ [cytosol] + Phosphate [cytosol]
   Genes: SEED_fig_6666666_289149_peg_2490 or (SEED_fig_6666666_289149_peg_1213 and SEED_fig_6666666_289149_peg_3397) or (SEED_fig_6666666_289149_peg_2490 and SEED_fig_6666666_289149_peg_3397)

51. Sn-glycerol-3-phosphoethanolamine transport via ABC system (periplasm) (G3PEabcpp)
   ATP [cytosol] + H2O [cytosol] + Sn-Glycero-3-phosphoethanolamine [periplasm] -> ADP [cytosol] + Sn-Glycero-3-phosphoethanolamine [cytosol] + H+ [cytosol] + Phosphate [cytosol]
   Genes: SEED_fig_6666666_289149_peg_2490 or (SEED_fig_6666666_289149_peg_1213 and SEED_fig_6666666_289149_peg_3397) or (SEED_fig_6666666_289149_peg_2490 and SEED_fig_6666666_289149_peg_3397)

52. Sn-glycerol-3-phosphoglycerol transport via ABC system (periplasm) (G3PGabcpp)
   ATP [cytosol] + H2O [cytosol] + Glycerophosphoglycerol [periplasm] -> ADP [cytosol] + Glycerophosphoglycerol [cytosol] + H+ [cytosol] + Phosphate [cytosol]
   Genes: SEED_fig_6666666_289149_peg_2490 or (SEED_fig_6666666_289149_peg_1213 and SEED_fig_6666666_289149_peg_3397) or (SEED_fig_6666666_289149_peg_2490 and SEED_fig_6666666_289149_peg_3397)

53. Sn-glycerol-3-phosphoethanolamine transport via ABC system (periplasm) (G3PIabcpp)
   ATP [cytosol] + H2O [cytosol] + Sn-Glycero-3-phospho-1-inositol [periplasm] -> ADP [cytosol] + Sn-Glycero-3-phospho-1-inositol [cytosol] + H+ [cytosol] + Phosphate [cytosol]
   Genes: SEED_fig_6666666_289149_peg_2490 or (SEED_fig_6666666_289149_peg_1213 and SEED_fig_6666666_289149_peg_3397) or (SEED_fig_6666666_289149_peg_2490 and SEED_fig_6666666_289149_peg_3397)

54. Sn-glycerol-3-phosphoserine transport via ABC system (periplasm) (G3PSabcpp)
   ATP [cytosol] + H2O [cytosol] + Glycerophosphoserine [periplasm] -> ADP [cytosol] + Glycerophosphoserine [cytosol] + H+ [cytosol] + Phosphate [cytosol]
   Genes: SEED_fig_6666666_289149_peg_2490 or (SEED_fig_6666666_289149_peg_1213 and SEED_fig_6666666_289149_peg_3397) or (SEED_fig_6666666_289149_peg_2490 and SEED_fig_6666666_289149_peg_3397)

55. D-galactose transport via ABC system (periplasm) (GALabcpp), EC 3.6.3.17
   ATP [cytosol] + H2O [cytosol] + D-Galactose [periplasm] -> ADP [cytosol] + D-Galactose [cytosol] + H+ [cytosol] + Phosphate [cytosol]
   Genes: SEED_fig_6666666_289149_peg_2008 or SEED_fig_6666666_289149_peg_2192 or SEED_fig_6666666_289149_peg_2501 or SEED_fig_6666666_289149_peg_3225 or (SEED_fig_6666666_289149_peg_1466 and SEED_fig_6666666_289149_peg_3225) or (SEED_fig_6666666_289149_peg_2008 and SEED_fig_6666666_289149_peg_2501) or (SEED_fig_6666666_289149_peg_2008 and SEED_fig_6666666_289149_peg_831) or (SEED_fig_6666666_289149_peg_2502 and SEED_fig_6666666_289149_peg_3225) or (SEED_fig_6666666_289149_peg_2502 and SEED_fig_6666666_289149_peg_67)

56. D-galacturonate transport via proton symport, reversible (periplasm) (GALURt2rpp)
   D-Galacturonate [periplasm] + H+ [periplasm] <-> D-Galacturonate [cytosol] + H+ [cytosol]
   Genes: SEED_fig_6666666_289149_peg_2235

57. D-glucose transport via ABC system (periplasm) (GLCabcpp), EC 3.6.3.17
   ATP [cytosol] + H2O [cytosol] + D-Glucose [periplasm] -> ADP [cytosol] + D-Glucose [cytosol] + H+ [cytosol] + Phosphate [cytosol]
   Genes: SEED_fig_6666666_289149_peg_2192 or SEED_fig_6666666_289149_peg_3225 or (SEED_fig_6666666_289149_peg_1466 and SEED_fig_6666666_289149_peg_3225) or (SEED_fig_6666666_289149_peg_2502 and SEED_fig_6666666_289149_peg_3225) or (SEED_fig_6666666_289149_peg_2502 and SEED_fig_6666666_289149_peg_67) or (SEED_fig_6666666_289149_peg_2497 and SEED_fig_6666666_289149_peg_2498 and SEED_fig_6666666_289149_peg_3217 and SEED_fig_6666666_289149_peg_3220)

58. D-glucose transport via PEP:Pyr PTS (periplasm) (GLCptspp)
   Phosphoenolpyruvate [cytosol] + D-Glucose [periplasm] -> D-Glucose 6-phosphate [cytosol] + Pyruvate [cytosol]
   Genes: SEED_fig_6666666_289149_peg_2270

59. D-glucuronate transport via proton symport, reversible (periplasm) (GLCURt2rpp)
   D-Glucuronate [periplasm] + H+ [periplasm] <-> D-Glucuronate [cytosol] + H+ [cytosol]
   Genes: SEED_fig_6666666_289149_peg_2235

60. L-glutamine transport via ABC system (periplasm) (GLNabcpp), EC 3.6.3.21
   ATP [cytosol] + H2O [cytosol] + L-Glutamine [periplasm] -> ADP [cytosol] + L-Glutamine [cytosol] + H+ [cytosol] + Phosphate [cytosol]
   Genes: (SEED_fig_6666666_289149_peg_1547 and SEED_fig_6666666_289149_peg_3350) or (SEED_fig_6666666_289149_peg_1548 and SEED_fig_6666666_289149_peg_1549) or (SEED_fig_6666666_289149_peg_1548 and SEED_fig_6666666_289149_peg_1549 and SEED_fig_6666666_289149_peg_2554) or (SEED_fig_6666666_289149_peg_1548 and SEED_fig_6666666_289149_peg_2554 and SEED_fig_6666666_289149_peg_3350) or (SEED_fig_6666666_289149_peg_86 and SEED_fig_6666666_289149_peg_87 and SEED_fig_6666666_289149_peg_88 and SEED_fig_6666666_289149_peg_90 and SEED_fig_6666666_289149_peg_91)

61. L-glutamate transport via ABC system (periplasm) (GLUabcpp), EC 3.6.3.21
   ATP [cytosol] + H2O [cytosol] + L-Glutamate [periplasm] -> ADP [cytosol] + L-Glutamate [cytosol] + H+ [cytosol] + Phosphate [cytosol]
   Genes: SEED_fig_6666666_289149_peg_1547 or SEED_fig_6666666_289149_peg_3350 or (SEED_fig_6666666_289149_peg_1026 and SEED_fig_6666666_289149_peg_1547) or (SEED_fig_6666666_289149_peg_1547 and SEED_fig_6666666_289149_peg_1549) or (SEED_fig_6666666_289149_peg_1547 and SEED_fig_6666666_289149_peg_3350) or (SEED_fig_6666666_289149_peg_1334 and SEED_fig_6666666_289149_peg_334 and SEED_fig_6666666_289149_peg_336 and SEED_fig_6666666_289149_peg_337)

62. L-glutamate transport via proton symport, reversible (periplasm) (GLUt2rpp)
   L-Glutamate [periplasm] + H+ [periplasm] <-> L-Glutamate [cytosol] + H+ [cytosol]
   Genes: SEED_fig_6666666_289149_peg_1327

63. Glycine betaine transport via ABC system (periplasm) (GLYBabcpp)
   ATP [cytosol] + H2O [cytosol] + Glycine betaine [periplasm] -> ADP [cytosol] + Glycine betaine [cytosol] + H+ [cytosol] + Phosphate [cytosol]
   Genes: SEED_fig_6666666_289149_peg_1512 or SEED_fig_6666666_289149_peg_2730 or (SEED_fig_6666666_289149_peg_2520 and SEED_fig_6666666_289149_peg_2521 and SEED_fig_6666666_289149_peg_2522) or (SEED_fig_6666666_289149_peg_2520 and SEED_fig_6666666_289149_peg_2522 and SEED_fig_6666666_289149_peg_2523)

64. Sn-Glycerol 2-phosphate transport via ABC system (periplasm) (GLYC2Pabcpp)
   ATP [cytosol] + H2O [cytosol] + Glycerol 2-phosphate [periplasm] -> ADP [cytosol] + Glycerol 2-phosphate [cytosol] + H+ [cytosol] + Phosphate [cytosol]
   Genes: (SEED_fig_6666666_289149_peg_1213 and SEED_fig_6666666_289149_peg_3397) or (SEED_fig_6666666_289149_peg_2490 and SEED_fig_6666666_289149_peg_3397)

65. Sn-Glycerol 3-phosphate transport via ABC system (periplasm) (GLYC3Pabcpp), EC 3.6.3.20
   ATP [cytosol] + H2O [cytosol] + Glycerol 3-phosphate [periplasm] -> ADP [cytosol] + Glycerol 3-phosphate [cytosol] + H+ [cytosol] + Phosphate [cytosol]
   Genes: SEED_fig_6666666_289149_peg_2490 or (SEED_fig_6666666_289149_peg_1213 and SEED_fig_6666666_289149_peg_3397) or (SEED_fig_6666666_289149_peg_2490 and SEED_fig_6666666_289149_peg_3397)

66. Glycerol transport via channel (periplasm) (GLYCtpp)
   Glycerol [cytosol] <-> Glycerol [periplasm]
   Genes: none (spontaneous)

67. Guanine transport in via proton symport (periplasm) (GUAt2pp)
   Guanine [periplasm] + H+ [periplasm] -> Guanine [cytosol] + H+ [cytosol]
   Genes: SEED_fig_6666666_289149_peg_1785

68. Guanine transport via diffusion (periplasm) (GUAtpp)
   Guanine [periplasm] <-> Guanine [cytosol]
   Genes: SEED_fig_6666666_289149_peg_1785

69. H2O transport via diffusion (periplasm) (H2Otpp)
   H2O [periplasm] <-> H2O [cytosol]
   Genes: none (spontaneous)

70. Hydrogen transport diffusion (periplasm) (H2tpp)
   H2 [periplasm] <-> H2 [cytosol]
   Genes: none (spontaneous)

71. Hexanoate transport via proton symport, reversible (periplasm) (HEXt2rpp)
   H+ [periplasm] + Hexanoate (n-C6:0) [periplasm] <-> H+ [cytosol] + Hexanoate (n-C6:0) [cytosol]

72. L-histidine transport via ABC system (periplasm) (HISabcpp), EC 3.6.3.21
   ATP [cytosol] + H2O [cytosol] + L-Histidine [periplasm] -> ADP [cytosol] + H+ [cytosol] + L-Histidine [cytosol] + Phosphate [cytosol]
   Genes: (SEED_fig_6666666_289149_peg_1156 and SEED_fig_6666666_289149_peg_1159) or (SEED_fig_6666666_289149_peg_1547 and SEED_fig_6666666_289149_peg_3350) or (SEED_fig_6666666_289149_peg_1334 and SEED_fig_6666666_289149_peg_334 and SEED_fig_6666666_289149_peg_336 and SEED_fig_6666666_289149_peg_337) or (SEED_fig_6666666_289149_peg_86 and SEED_fig_6666666_289149_peg_87 and SEED_fig_6666666_289149_peg_88 and SEED_fig_6666666_289149_peg_90 and SEED_fig_6666666_289149_peg_91)

73. Hypoxanthine transport (periplasm) (HYXNtpp)
   Hypoxanthine [periplasm] <-> Hypoxanthine [cytosol]

74. L-isoleucine transport via ABC system (periplasm) (ILEabcpp)
   ATP [cytosol] + H2O [cytosol] + L-Isoleucine [periplasm] -> ADP [cytosol] + H+ [cytosol] + L-Isoleucine [cytosol] + Phosphate [cytosol]
   Genes: (SEED_fig_6666666_289149_peg_3325 and SEED_fig_6666666_289149_peg_88) or (SEED_fig_6666666_289149_peg_1969 and SEED_fig_6666666_289149_peg_1971 and SEED_fig_6666666_289149_peg_88) or (SEED_fig_6666666_289149_peg_1971 and SEED_fig_6666666_289149_peg_3327 and SEED_fig_6666666_289149_peg_88) or (SEED_fig_6666666_289149_peg_1972 and SEED_fig_6666666_289149_peg_3325 and SEED_fig_6666666_289149_peg_3327) or (SEED_fig_6666666_289149_peg_1334 and SEED_fig_6666666_289149_peg_334 and SEED_fig_6666666_289149_peg_336 and SEED_fig_6666666_289149_peg_337) or (SEED_fig_6666666_289149_peg_1390 and SEED_fig_6666666_289149_peg_1971 and SEED_fig_6666666_289149_peg_3327 and SEED_fig_6666666_289149_peg_88) or (SEED_fig_6666666_289149_peg_1969 and SEED_fig_6666666_289149_peg_1971 and SEED_fig_6666666_289149_peg_3327 and SEED_fig_6666666_289149_peg_88) or (SEED_fig_6666666_289149_peg_1969 and SEED_fig_6666666_289149_peg_3325 and SEED_fig_6666666_289149_peg_3327 and SEED_fig_6666666_289149_peg_88) or (SEED_fig_6666666_289149_peg_1971 and SEED_fig_6666666_289149_peg_3327 and SEED_fig_6666666_289149_peg_3328 and SEED_fig_6666666_289149_peg_88)

75. Isethionate transport via ABC system (periplasm) (ISETACabcpp)
   ATP [cytosol] + H2O [cytosol] + Isethionic acid [periplasm] -> ADP [cytosol] + H+ [cytosol] + Isethionic acid [cytosol] + Phosphate [cytosol]
   Genes: SEED_fig_6666666_289149_peg_1695 or SEED_fig_6666666_289149_peg_24 or SEED_fig_6666666_289149_peg_613 or SEED_fig_6666666_289149_peg_763 or (SEED_fig_6666666_289149_peg_1694 and SEED_fig_6666666_289149_peg_1695) or (SEED_fig_6666666_289149_peg_24 and SEED_fig_6666666_289149_peg_25) or (SEED_fig_6666666_289149_peg_1527 and SEED_fig_6666666_289149_peg_1694 and SEED_fig_6666666_289149_peg_1695) or (SEED_fig_6666666_289149_peg_1527 and SEED_fig_6666666_289149_peg_1695 and SEED_fig_6666666_289149_peg_2154) or (SEED_fig_6666666_289149_peg_2154 and SEED_fig_6666666_289149_peg_24 and SEED_fig_6666666_289149_peg_25) or (SEED_fig_6666666_289149_peg_23 and SEED_fig_6666666_289149_peg_24 and SEED_fig_6666666_289149_peg_25)

76. KDO(2)-lipid IV A transport via ABC system (periplasm) (K2L4Aabcpp)
   ATP [cytosol] + H2O [cytosol] + KDO(2)-lipid IV(A) [cytosol] -> ADP [cytosol] + H+ [cytosol] + Phosphate [cytosol] + KDO(2)-lipid IV(A) [periplasm]
   Genes: SEED_fig_6666666_289149_peg_1408 or SEED_fig_6666666_289149_peg_2332

77. L-cysteate transport via ABC system (periplasm) (LCYSTabcpp)
   ATP [cytosol] + H2O [cytosol] + L-Cysteate [periplasm] -> ADP [cytosol] + H+ [cytosol] + Phosphate [cytosol] + L-Cysteate [cytosol]
   Genes: SEED_fig_6666666_289149_peg_613 or SEED_fig_6666666_289149_peg_763

78. L-leucine transport via ABC system (periplasm) (LEUabcpp)
   ATP [cytosol] + H2O [cytosol] + L-Leucine [periplasm] -> ADP [cytosol] + H+ [cytosol] + L-Leucine [cytosol] + Phosphate [cytosol]
   Genes: (SEED_fig_6666666_289149_peg_3325 and SEED_fig_6666666_289149_peg_88) or (SEED_fig_6666666_289149_peg_1969 and SEED_fig_6666666_289149_peg_1971 and SEED_fig_6666666_289149_peg_88) or (SEED_fig_6666666_289149_peg_1971 and SEED_fig_6666666_289149_peg_3327 and SEED_fig_6666666_289149_peg_88) or (SEED_fig_6666666_289149_peg_1972 and SEED_fig_6666666_289149_peg_3325 and SEED_fig_6666666_289149_peg_3327) or (SEED_fig_6666666_289149_peg_1334 and SEED_fig_6666666_289149_peg_334 and SEED_fig_6666666_289149_peg_336 and SEED_fig_6666666_289149_peg_337) or (SEED_fig_6666666_289149_peg_1390 and SEED_fig_6666666_289149_peg_1971 and SEED_fig_6666666_289149_peg_3327 and SEED_fig_6666666_289149_peg_88) or (SEED_fig_6666666_289149_peg_1969 and SEED_fig_6666666_289149_peg_1971 and SEED_fig_6666666_289149_peg_3327 and SEED_fig_6666666_289149_peg_88) or (SEED_fig_6666666_289149_peg_1969 and SEED_fig_6666666_289149_peg_3325 and SEED_fig_6666666_289149_peg_3327 and SEED_fig_6666666_289149_peg_88) or (SEED_fig_6666666_289149_peg_1971 and SEED_fig_6666666_289149_peg_3327 and SEED_fig_6666666_289149_peg_3328 and SEED_fig_6666666_289149_peg_88) or (SEED_fig_6666666_289149_peg_86 and SEED_fig_6666666_289149_peg_87 and SEED_fig_6666666_289149_peg_88 and SEED_fig_6666666_289149_peg_90 and SEED_fig_6666666_289149_peg_91)

79. Maltohexaose transport via ABC system (periplasm) (MALTHXabcpp)
   ATP [cytosol] + H2O [cytosol] + Maltohexaose [periplasm] -> ADP [cytosol] + H+ [cytosol] + Maltohexaose [cytosol] + Phosphate [cytosol]
   Genes: SEED_fig_6666666_289149_peg_2077 or SEED_fig_6666666_289149_peg_3247 or SEED_fig_6666666_289149_peg_802

80. Methanol reversible transport via diffusion (periplasm) (MEOHtrpp)
   Methanol [periplasm] <-> Methanol [cytosol]
   Genes: none (spontaneous)

81. L-methionine transport via ABC system (periplasm) (METabcpp)
   ATP [cytosol] + H2O [cytosol] + L-Methionine [periplasm] -> ADP [cytosol] + H+ [cytosol] + L-Methionine [cytosol] + Phosphate [cytosol]
   Genes: SEED_fig_6666666_289149_peg_1385 or SEED_fig_6666666_289149_peg_867 or (SEED_fig_6666666_289149_peg_1334 and SEED_fig_6666666_289149_peg_334 and SEED_fig_6666666_289149_peg_336 and SEED_fig_6666666_289149_peg_337)

82. Manganese (Mn+2) transport in via proton symport (periplasm) (MNt2pp)
   H+ [periplasm] + Mn2+ [periplasm] -> H+ [cytosol] + Mn2+ [cytosol]
   Genes: SEED_fig_6666666_289149_peg_3056 and SEED_fig_6666666_289149_peg_789

83. Methanesulfonate transport via ABC system (periplasm) (MSO3abcpp)
   ATP [cytosol] + H2O [cytosol] + Methanesulfonate [periplasm] -> ADP [cytosol] + H+ [cytosol] + Methanesulfonate [cytosol] + Phosphate [cytosol]
   Genes: SEED_fig_6666666_289149_peg_1695 or SEED_fig_6666666_289149_peg_613 or SEED_fig_6666666_289149_peg_763 or (SEED_fig_6666666_289149_peg_1694 and SEED_fig_6666666_289149_peg_1695) or (SEED_fig_6666666_289149_peg_1527 and SEED_fig_6666666_289149_peg_1694 and SEED_fig_6666666_289149_peg_1695) or (SEED_fig_6666666_289149_peg_1527 and SEED_fig_6666666_289149_peg_1695 and SEED_fig_6666666_289149_peg_2154) or (SEED_fig_6666666_289149_peg_23 and SEED_fig_6666666_289149_peg_24 and SEED_fig_6666666_289149_peg_25)

84. Nickel transport out via antiport (periplasm) (NI2t4pp)
   Nickel [cytosol] + H+ [periplasm] + Potassium [periplasm] -> H+ [cytosol] + Potassium [cytosol] + Nickel [periplasm]
   Genes: SEED_fig_6666666_289149_peg_1289

85. Nitrate transport via ABC system (periplasm) (NO3abcpp), EC 3.6.3.26
   ATP [cytosol] + H2O [cytosol] + Nitrate [periplasm] -> ADP [cytosol] + H+ [cytosol] + Nitrate [cytosol] + Phosphate [cytosol]
   Genes: SEED_fig_6666666_289149_peg_3177

86. Ornithine transport via ABC system (periplasm) (ORNabcpp), EC 3.6.3.21
   ATP [cytosol] + H2O [cytosol] + Ornithine [periplasm] -> ADP [cytosol] + H+ [cytosol] + Ornithine [cytosol] + Phosphate [cytosol]
   Genes: (SEED_fig_6666666_289149_peg_1156 and SEED_fig_6666666_289149_peg_1158) or (SEED_fig_6666666_289149_peg_1156 and SEED_fig_6666666_289149_peg_1159)

87. Oxalate:Formate antiporter (periplasm) (OXFOt4pp)
   Formate [cytosol] + Oxalate [periplasm] <-> Oxalate [cytosol] + Formate [periplasm]
   Genes: SEED_fig_6666666_289149_peg_1302

88. Phosphatidate transport via ABC system (n-C12:0, periplasm) (PA120abcpp)
   ATP [cytosol] + H2O [cytosol] + 1,2-didodecanoyl-sn-glycerol 3-phosphate [cytosol] -> ADP [cytosol] + H+ [cytosol] + Phosphate [cytosol] + 1,2-didodecanoyl-sn-glycerol 3-phosphate [periplasm]
   Genes: SEED_fig_6666666_289149_peg_1408 or SEED_fig_6666666_289149_peg_2332 or SEED_fig_6666666_289149_peg_3413